One subsystem of AGORA2 Enterococcus faecalis B3053, a genome-scale metabolic model of Enterococcus faecalis B3053, version 2.01: 3 reactions and 2 genes.

- 2-phosphonatoglycolate(3-) + Water → glycolate + hydrogenphosphate in the cytosol. Phosphoglycolate Phosphatase (EC 3.1.3.18), encoded by SAQ_RS20120.
- 2-Hydroxy-3-oxopropanoate + proton + Nicotinamide adenine dinucleotide - reduced → D-glycerate + Nicotinamide adenine dinucleotide in the cytosol. tartronate semialdehyde reductase irreversible, encoded by SAQ_RS19535.
- 2-Hydroxy-3-oxopropanoate + proton + Nicotinamide adenine dinucleotide phosphate - reduced ⇌ D-glycerate + Nicotinamide adenine dinucleotide phosphate in the cytosol. tartronate semialdehyde reductase, NADP (EC 1.1.1.60), encoded by SAQ_RS19535.

Genes: SAQ_RS20120, SAQ_RS19535

Subsystem: Glyoxylate and dicarboxylate metabolism